# RNA degradation - Cutibacterium acnes 6609
KEGG pathway pcn03018
Organism: Cutibacterium acnes 6609 (Prokaryotes > Bacteria > Actinomycetota > Cutibacterium)
Genes are placed on KEGG's reference pathway by orthology. The organism may not use every step.
Class: Genetic Information Processing > Folding, sorting and degradation

The correct processing, quality control and turnover of cellular RNA molecules are critical to many aspects in the expression of genetic information. In eukaryotes, two major pathways of mRNA decay exist and both pathways are initiated by poly(A) shortening of the mRNA. In the 5' to 3' pathway, this is followed by decapping which then permits the 5' to 3' exonucleolytic degradation of transcripts. In the 3' to 5' pathway, the exosome, a large multisubunit complex, plays a key role. The exosome exists in archaeal cells, too. In bacteria, endoribonuclease E, a key enzyme involved in RNA decay and processing, organizes a protein complex called degradosome. RNase E or R interacts with the phosphate-dependent exoribonuclease polynucleotide phosphorylase, DEAD-box helicases, and additional factors in the RNA-degrading complex.

Genes
  TIB1ST10_04265: putative ribonuclease [K08300; EC 3.1.26.12]
  eno (TIB1ST10_02810): enolase [K01689; EC 4.2.1.11]
  TIB1ST10_07575: polynucleotide phosphorylase/polyadenylase [K00962; EC 2.7.7.8]
  TIB1ST10_04750: ATP-dependent DNA helicase [K03654; EC 5.6.2.4]
  TIB1ST10_06430: transcription termination factor Rho [K03628]
  TIB1ST10_05205: hypothetical protein [K18682; EC 3.1.-.-]
  TIB1ST10_07550: Zn-dependent hydrolase, RNA-metabolizing, CPSF 100 kDa analog [K12574; EC 3.1.-.-]
  TIB1ST10_11545: 6-phosphofructokinase [K00850; EC 2.7.1.11]
  TIB1ST10_10375: chaperone protein DnaK [K04043]
  TIB1ST10_02315: chaperonin GroL [K04077; EC 5.6.1.7]
  TIB1ST10_09105: chaperonin GroL [K04077; EC 5.6.1.7]
  TIB1ST10_01755: polyphosphate kinase [K00937; EC 2.7.4.1]
  TIB1ST10_06090: polyphosphate kinase 2 [K22468; EC 2.7.4.34]
  TIB1ST10_11720: tRNA adenylyltransferase [K00974; EC 2.7.7.72, 3.1.3.-, 3.1.4.-]
